Thiamine metabolism in Saccharomyces cerevisiae S288C
Subsystem of Model Exported from COBRA Toolbox (hongzhonglu/yeast_GEM_multi_omics_analysis), a genome-scale metabolic model of Saccharomyces cerevisiae S288C. It holds 12 reactions and 8 genes.

- 2 H2O + TDP → H+ + 2 phosphate + thiamine in the cytoplasm. thiamin diphosphatase, encoded by PHO3 [YBR092C]. MetaNetX ID curated (PR #220)
- H2O + TMP → phosphate + thiamine in the cytoplasm. thiamin phosphatase, encoded by PHO3 [YBR092C].
- 5'-phosphoribosyl-5-aminoimidazole → 4-amino-5-hydroxymethyl-2-methylpyrimidine + glycolaldehyde + H+ + phosphate in the cytoplasm. 4-amino-5-hydroxymethyl-2-methylpyrimidine synthetase, encoded by THI5 [YFL058W]. model.S(601,2491) curated (PR #222)
- 4-amino-5-hydroxymethyl-2-methylpyrimidine + ATP → 4-amino-2-methyl-5-phosphomethylpyrimidine + ADP + H+ in the cytoplasm. hydroxymethylpyrimidine kinase (ATP), encoded by THI20 [YOL055C] or THI21 [YPL258C] or THI22 [YPR121W].
- 4-amino-2-methyl-5-phosphomethylpyrimidine + ATP → 4-amino-2-methyl-5-diphosphomethylpyrimidine + ADP in the cytoplasm. phosphomethylpyrimidine kinase, encoded by THI20 [YOL055C] or THI21 [YPL258C] or THI22 [YPR121W].
- 4-amino-2-methyl-5-diphosphomethylpyrimidine + 4-methyl-5-(2-phosphonooxyethyl)thiazole + H+ → diphosphate + TMP in the cytoplasm. thiamine-phosphate diphosphorylase, encoded by THI6 [YPL214C].
- ATP + TMP → ADP + TDP in the cytoplasm. thiamine-phosphate kinase, no gene assigned.
- H2O + thiamine → 4-amino-5-hydroxymethyl-2-methylpyrimidine + 5-(2-hydroxyethyl)-4-methylthiazole + H+ in the cytoplasm. thiaminase, no gene assigned.
- H+ + L-cysteine + L-glycine + O-acetyl-L-homoserine + ribose-5-phosphate → 4-methyl-5-(2-phosphonooxyethyl)thiazole + acetate + ammonium + CO2 + gamma-aminobutyrate + 3 H2O + pyruvate in the cytoplasm. thiazole phosphate synthesis (ribose 5-phosphate), no gene assigned.
- D-xylulose 5-phosphate + H+ + L-cysteine + L-glycine + O-acetyl-L-homoserine → 4-methyl-5-(2-phosphonooxyethyl)thiazole + acetate + ammonium + CO2 + gamma-aminobutyrate + 3 H2O + pyruvate in the cytoplasm. thiazole phosphate synthesis (xylulose 5-phosphate), no gene assigned.
- L-glycine + NAD + Sulfur donor ⇌ 3 H2O + nicotinamide + ADP-5-ethyl-4-methylthiazole-2-carboxylate in the cytoplasm. Thiamine thiazole synthase (Thiazole biosynthetic enzyme), encoded by THI4 [YGR144W]. added after new annotation (PR #142) | MetaNetX ID curated (PR #220)
- farnesyl diphosphate + H2O → diphosphate + farnesol in the cytoplasm. farnesyl diphosphatase, encoded by PHO8 [YDR481C]. New rxns from databases curation (PR #304)